Pathway: Carbon metabolism - Mycoplasmopsis verecunda
KEGG pathway mver01200
Organism: Mycoplasmopsis verecunda (Prokaryotes > Bacteria > Mycoplasmatota > Mycoplasmopsis)
Genes are placed on KEGG's reference pathway by orthology. The organism may not use every step.
Class: Pathway map

Glycolysis, core module involving three-carbon compounds (module M00002, complete in this genome)
(1) Glycerone phosphate <=> D-Glyceraldehyde 3-phosphate. D-Glyceraldehyde 3-phosphate <=> Glycerone phosphate (R01015, EC 5.3.1.1). Catalysed by triosephosphate isomerase (TIM): tpiA (SAM46_01305).
(2) D-Glyceraldehyde 3-phosphate <=> 3-Phospho-D-glyceroyl phosphate. D-Glyceraldehyde 3-phosphate + Orthophosphate + NAD+ <=> 3-Phospho-D-glyceroyl phosphate + NADH + H+ (R01061, EC 1.2.1.12). Catalysed by glyceraldehyde 3-phosphate dehydrogenase (phosphorylating): gap (SAM46_02185).
(3) 3-Phospho-D-glyceroyl phosphate <=> 3-Phospho-D-glycerate. ATP + 3-Phospho-D-glycerate <=> ADP + 3-Phospho-D-glyceroyl phosphate (R01512, EC 2.7.2.3). Catalysed by phosphoglycerate kinase: SAM46_01520.
(4) 3-Phospho-D-glycerate <=> 2-Phospho-D-glycerate. 2-Phospho-D-glycerate <=> 3-Phospho-D-glycerate (R01518, EC 5.4.2.12). Catalysed by 2,3-bisphosphoglycerate-independent phosphoglycerate mutase: gpmI (SAM46_02000).
(5) 2-Phospho-D-glycerate <=> Phosphoenolpyruvate. 2-Phospho-D-glycerate <=> Phosphoenolpyruvate + H2O (R00658, EC 4.2.1.11). Catalysed by enolase 1/2/3: eno (SAM46_00120).
(6) Phosphoenolpyruvate => Pyruvate. ATP + Pyruvate <=> ADP + Phosphoenolpyruvate (R00200, EC 2.7.1.40). Catalysed by pyruvate kinase: pyk (SAM46_00480).

Glycolysis (Embden-Meyerhof pathway), glucose => pyruvate (module M00001, partly present)
(1) alpha-D-Glucose => alpha-D-Glucose 6-phosphate. Reaction R01786 or R02189 or R09085. No gene is listed for this step.
(2) alpha-D-Glucose 6-phosphate <=> D-Fructose 6-phosphate (R13199, EC 5.3.1.9). Catalysed by glucose-6-phosphate isomerase: SAM46_02720.
(3) D-Fructose 6-phosphate => D-Fructose 1,6-bisphosphate. Reaction R00756 or R05805. No gene is listed for this step.
(4) D-Fructose 1,6-bisphosphate <=> Glycerone phosphate + D-Glyceraldehyde 3-phosphate (R01068, EC 4.1.2.13). Catalysed by fructose-bisphosphate aldolase, class II: fba (SAM46_02955).
(5) Glycerone phosphate <=> D-Glyceraldehyde 3-phosphate. Reaction R01015 (tpiA), as in step 1 of module M00002.
(6) D-Glyceraldehyde 3-phosphate <=> 3-Phospho-D-glyceroyl phosphate. Reaction R01061 (gap), as in step 2 of module M00002.
(7) 3-Phospho-D-glyceroyl phosphate <=> 3-Phospho-D-glycerate. Reaction R01512 (SAM46_01520), as in step 3 of module M00002.
(8) 3-Phospho-D-glycerate <=> 2-Phospho-D-glycerate. Reaction R01518 (gpmI), as in step 4 of module M00002.
(9) 2-Phospho-D-glycerate <=> Phosphoenolpyruvate. Reaction R00658 (eno), as in step 5 of module M00002.
(10) Phosphoenolpyruvate => Pyruvate. Reaction R00200 (pyk), as in step 6 of module M00002.

Reductive pentose phosphate cycle (Calvin cycle) (module M00165, partly present)
(1) CO2 + D-Ribulose 1,5-bisphosphate => 3-Phospho-D-glycerate. Reaction R00024. No gene is listed for this step.
(2) 3-Phospho-D-glycerate <=> 3-Phospho-D-glyceroyl phosphate. Reaction R01512 (SAM46_01520), as in step 3 of module M00002.
(3) 3-Phospho-D-glyceroyl phosphate <=> D-Glyceraldehyde 3-phosphate. Reaction R01061 (gap), as in step 2 of module M00002.
(4) D-Glyceraldehyde 3-phosphate <=> Glycerone phosphate. Reaction R01015 (tpiA), as in step 1 of module M00002.
(5) D-Glyceraldehyde 3-phosphate + Glycerone phosphate <=> D-Fructose 1,6-bisphosphate. Reaction R01068 (fba), as in step 4 of module M00001.
(6) D-Fructose 1,6-bisphosphate => D-Fructose 6-phosphate. Reaction R00762. No gene is listed for this step.
(7) D-Fructose 6-phosphate + D-Glyceraldehyde 3-phosphate <=> D-Erythrose 4-phosphate + D-Xylulose 5-phosphate. Reaction R01067. No gene is listed for this step.
(8) D-Erythrose 4-phosphate + Glycerone phosphate => Sedoheptulose 1,7-bisphosphate. Sedoheptulose 1,7-bisphosphate <=> Glycerone phosphate + D-Erythrose 4-phosphate (R01829, EC 4.1.2.13). Catalysed by fructose-bisphosphate aldolase, class II: fba.
(9) From the product of step 7: D-Erythrose 4-phosphate + D-Fructose 6-phosphate <=> Sedoheptulose 7-phosphate + D-Glyceraldehyde 3-phosphate. Reaction R08575. No gene is listed for this step.
(10) From the product of step 8: Sedoheptulose 1,7-bisphosphate => Sedoheptulose 7-phosphate. Reaction R01845. No gene is listed for this step.
(11) Sedoheptulose 7-phosphate + D-Glyceraldehyde 3-phosphate <=> D-Ribose 5-phosphate + D-Xylulose 5-phosphate. Reaction R01641. No gene is listed for this step.
(12) D-Ribose 5-phosphate <=> D-Ribulose 5-phosphate (R01056, EC 5.3.1.6). Catalysed by ribose 5-phosphate isomerase B: SAM46_02765.
(13) From the product of step 11: D-Xylulose 5-phosphate <=> D-Ribulose 5-phosphate. D-Ribulose 5-phosphate <=> D-Xylulose 5-phosphate (R01529, EC 5.1.3.1). Catalysed by ribulose-phosphate 3-epimerase: SAM46_00660.
(14) D-Ribulose 5-phosphate => D-Ribulose 1,5-bisphosphate. Reaction R01523. No gene is listed for this step.

Further reactions
- Glycine => L-Serine. 5,10-Methylenetetrahydrofolate + Glycine + H2O <=> Tetrahydrofolate + L-Serine (R00945, EC 2.1.2.1). Catalysed by glycine hydroxymethyltransferase: glyA (SAM46_02040).
- Acetate <=> Acetyl phosphate. ATP + Acetate <=> ADP + Acetyl phosphate (R00315, EC 2.7.2.1). Catalysed by acetate kinase: SAM46_00460.
- 10-Formyltetrahydrofolate => 5,10-Methenyltetrahydrofolate. 5,10-Methenyltetrahydrofolate + H2O <=> 10-Formyltetrahydrofolate + H+ (R01655, EC 3.5.4.9). Catalysed by methylenetetrahydrofolate dehydrogenase (NADP+) / methenyltetrahydrofolate cyclohydrolase: SAM46_02970.
- 5,10-Methenyltetrahydrofolate => 5,10-Methylenetetrahydrofolate. 5,10-Methylenetetrahydrofolate + NADP+ <=> 5,10-Methenyltetrahydrofolate + NADPH (R01220, EC 1.5.1.5). Catalysed by methylenetetrahydrofolate dehydrogenase (NADP+) / methenyltetrahydrofolate cyclohydrolase: SAM46_02970.
- D-Ribose 5-phosphate <=> 5-Phospho-alpha-D-ribose 1-diphosphate. ATP + D-Ribose 5-phosphate <=> AMP + 5-Phospho-alpha-D-ribose 1-diphosphate (R01049, EC 2.7.6.1). Catalysed by ribose-phosphate pyrophosphokinase: SAM46_00735.
- alpha-D-Glucose 6-phosphate <=> beta-D-Fructose 6-phosphate (R02740, EC 5.3.1.9). Catalysed by glucose-6-phosphate isomerase: SAM46_02720.

Modules complete in this genome
- Glycolysis, core module involving three-carbon compounds (M00002)
- PRPP biosynthesis, ribose-5P => PRPP (M00005)
